46503.2312 (emmamglass/PATHGENN): Thiamine metabolism
Organism: Parabacteroides merdae
8 reactions and 13 genes.
The model file names no subsystems; reactions are grouped by the subsystem or pathway that their identifiers have in BiGG, VMH, KEGG or MetaCyc, so a group may be only a fragment of its pathway.
Gene identifiers with a prefix, such as pru:PRU_2766, appear to be sequence matches in KEGG and can belong to other species.

- Toxopyrimidine + ATP ⇌ ADP + H+ + 4-Amino-5-phosphomethyl-2-methylpyrimidine in the cytosol. Hydroxymethylpyrimidine Kinase (Phosphorylating) (EC 2.7.1.49), encoded by pru:PRU_2766 or parc:CI960_09030 or pje:CRM71_07580 or pdn:HMPREF9137_0302 or peo:AS203_08770.
- 4-Amino-5-phosphomethyl-2-methylpyrimidine + ATP ⇌ 4-Amino-2-methyl-5-diphosphomethylpyrimidine + ADP in the cytosol. Hydroxymethylpyrimidine Phosphokinase (EC 2.7.4.7), encoded by pru:PRU_2766 or parc:CI960_09030 or pje:CRM71_07580 or pdn:HMPREF9137_0302 or peo:AS203_08770.
- 4-Methyl-5--2-phosphoethyl-thiazole + H+ + 4-Amino-2-methyl-5-diphosphomethylpyrimidine ⇌ PPi + Thiamine phosphate in the cytosol. Tmp-Ppase (EC 2.5.1.3), encoded by parc:CI960_09020 or pdi:BDI_1061.
- Thiamine phosphate + H2O → Thiamin + Phosphate + H+ in the cytosol. Rxnqt-4191.D (EC 3.1.3.-, 3.1.3.100, 3.1.3.2), encoded by pdi:BDI_0912 or pdi:BDI_3377 or psuu:Psuf_007680.
- ATP + Thiamin ⇌ AMP + TPP + H+ in the cytosol. Thiamine Pyrophosphokinase (EC 2.7.6.2), encoded by pdi:BDI_3529.
- H2O + TPP ⇌ Phosphate + H+ + Thiamine phosphate in the cytosol. Thiamin Diphosphate Phosphohydrolase (EC 3.6.1.15), encoded by pdi:BDI_3377 or psuu:Psuf_007680.
- ATP + Thiamine phosphate → ADP + TPP in the cytosol. ATP:thiamin-phosphate phosphotransferase (EC 2.7.4.16), encoded by pdi:BDI_3941.
- Pyruvate + H+ + Glyceraldehyde3-phosphate → CO2 + 1-deoxy-D-xylulose5-phosphate in the cytosol. 1-Deoxy-D-Xylulose-5-Phosphate Synthase (EC 2.2.1.7), encoded by parc:CI960_19540.